Path2Models BMID000000142418: Glyoxylate and dicarboxylate metabolism
Organism: Helicobacter cetorum (strain ATCC BAA-540 / MIT 99-5656)
14 reactions and 12 genes.
The model assigns no subsystems; reactions are grouped by the KEGG pathway of their KEGG reaction, so a group may be only a fragment of its pathway. Arrows are two-way because the pipeline did not curate directions.

1. isocitrate hydro-lyase (cis-aconitate-forming), EC 4.2.1.3
   H2O + cis-aconitate(3-) ⇌ isocitrate(3-)  (intracellular)
   Genes: HCD_06955
   KEGG R01900

2. citrate hydro-lyase (cis-aconitate-forming), EC 4.2.1.3, 4.2.1.4
   H2O + cis-aconitate(3-) ⇌ citrate  (intracellular)
   Genes: HCD_06955
   KEGG R01325

3. acetyl-CoA:oxaloacetate C-acetyltransferase (thioester-hydrolysing), EC 2.3.3.1, 2.3.3.3, 4.1.3.7
   H2O + acetyl-CoA(4-) + oxaloacetate ⇌ H(+) + CoA + citrate  (intracellular)
   Genes: HCD_00145
   KEGG R00351

4. L-Glutamate:ammonia ligase (ADP-forming), EC 6.3.1.2
   H(+) + L-glutamine zwitterion + ADP + phosphate ⇌ NH4(+) + ATP + L-glutamate  (intracellular)
   Genes: HCD_05475
   KEGG R00253

5. 4-hydroxy-2-oxoglutarate glyoxylate-lyase (pyruvate-forming), EC 4.1.1.3, 4.1.2.14, 4.1.3.16
   pyruvate + glyoxylate ⇌ 4-hydroxy-2-oxoglutarate(2-)  (intracellular)
   Genes: HCD_08440
   KEGG R00470

6. 10-Formyltetrahydrofolate amidohydrolase, EC 3.5.1.10
   H2O + 10-formyltetrahydrofolate(2-) ⇌ H(+) + formate + (6S)-5,6,7,8-tetrahydrofolate  (intracellular)
   Genes: HCD_00860
   KEGG R00944

7. Formate:NAD+ oxidoreductase, EC 1.2.1.2
   formate + NAD(+) ⇌ NADH(2-) + CO(2)  (intracellular)
   Genes: HCD_05390 or HCD_05395 or HCD_05400 or HCD_05405
   KEGG R00519

8. Glycolate:NAD+ oxidoreductase, EC 1.1.1.26, 1.1.1.29, 1.1.1.79
   H(+) + NADH(2-) + glyoxylate ⇌ glycolate + NAD(+)  (intracellular)
   Genes: HCD_05255
   KEGG R00717

9. Glycolate:oxygen 2-oxidoreductase, EC 1.1.3.-, 1.1.3.15
   hydrogen peroxide + glyoxylate ⇌ glycolate + dioxygen  (intracellular)
   Genes: HCD_05255
   KEGG R00475

10. glycolate:NADP+ oxidoreductase, EC 1.1.1.26, 1.1.1.79
   H(+) + NADPH + glyoxylate ⇌ glycolate + NADP(+)  (intracellular)
   Genes: HCD_05255
   KEGG R00465

11. glycolate:acceptor 2-oxidoreductase, EC 1.1.99.14
   AH2 + glyoxylate ⇌ glycolate + an oxidized electron acceptor  (intracellular)
   Genes: HCD_05255
   KEGG R00476

12. hydrogen-peroxide:hydrogen-peroxide oxidoreductase, EC 1.11.1.21, 1.11.1.6
   2 H2O + dioxygen ⇌ 2 hydrogen peroxide  (intracellular)
   Genes: HCD_01845
   KEGG R00009

13. 5,10-Methylenetetrahydrofolate:glycine hydroxymethyltransferase, EC 2.1.2.1
   (6R)-5,10-methylenetetrahydrofolate + H2O + glycine ⇌ L-serine + (6S)-5,6,7,8-tetrahydrofolate  (intracellular)
   Genes: HCD_03015
   KEGG R00945

14. L-Serine:glyoxylate aminotransferase, EC 2.6.1.45
   L-serine + glyoxylate ⇌ glycine + 3-hydroxypyruvate  (intracellular)
   Genes: HCD_03015
   KEGG R00588